A KEGG organism pathway
Organism: Bifidobacterium animalis subsp. animalis ATCC 25527 (Prokaryotes > Bacteria > Actinomycetota > Bifidobacterium)
Projected from a reference pathway through KEGG orthologs, so not all of it need apply to this organism.

Reactions
  L-Aspartate => 4-Phospho-L-aspartate. ATP + L-Aspartate <=> ADP + 4-Phospho-L-aspartate (R00480, EC 2.7.2.4). Catalysed by aspartate kinase: BANAN_01115.
  Pyruvate + L-Aspartate 4-semialdehyde => (2S,4S)-4-Hydroxy-2,3,4,5-tetrahydrodipicolinate. L-Aspartate 4-semialdehyde + Pyruvate <=> (2S,4S)-4-Hydroxy-2,3,4,5-tetrahydrodipicolinate + H2O (R10147, EC 4.3.3.7). Catalysed by 4-hydroxy-tetrahydrodipicolinate synthase: BANAN_06480.
  (2S,4S)-4-Hydroxy-2,3,4,5-tetrahydrodipicolinate => 2,3,4,5-Tetrahydrodipicolinate. 2,3,4,5-Tetrahydrodipicolinate + NAD+ + H2O <=> (2S,4S)-4-Hydroxy-2,3,4,5-tetrahydrodipicolinate + NADH + H+ (R04198, EC 1.17.1.8). Catalysed by 4-hydroxy-tetrahydrodipicolinate reductase: BANAN_06485.
  (2S,4S)-4-Hydroxy-2,3,4,5-tetrahydrodipicolinate => 2,3,4,5-Tetrahydrodipicolinate. 2,3,4,5-Tetrahydrodipicolinate + NADP+ + H2O <=> (2S,4S)-4-Hydroxy-2,3,4,5-tetrahydrodipicolinate + NADPH + H+ (R04199, EC 1.17.1.8). Catalysed by 4-hydroxy-tetrahydrodipicolinate reductase: BANAN_06485.

Other genes on the map
  BANAN_01125: aspartate-semialdehyde dehydrogenase [K00133; EC 1.2.1.11]

Name of this pathway: Monobactam biosynthesis - Bifidobacterium animalis subsp. animalis ATCC 25527
KEGG pathway bni00261
Class: Metabolism > Biosynthesis of other secondary metabolites
